dTDP-D-desosamine biosynthesis in Acutalibacter muris
Subsystem of KB18 (AGStecher/OMM12-Resource), a genome-scale metabolic model of Acutalibacter muris. It holds 5 reactions and 3 genes.

1. dTTP:alpha-D-glucose-1-phosphate thymidylyltransferase (rxn01675_c0), EC 2.7.7.24
   Glucose-1-phosphate + TTP <-> PPi + dTDPglucose  (cytosol)
   Genes: QQR29774_1

2. dTDPglucose 4,6-hydro-lyase (rxn01997_c0), EC 4.2.1.46
   dTDPglucose -> H2O + dTDP-4-oxo-6-deoxy-D-glucose  (cytosol)
   Genes: QQR29777_1

3. dTDP-4-acetamido-4,6-dideoxy-D-glucose:2-oxoglutarate aminotransferase (rxn01998_c0), EC 2.6.1.33
   H+ + 2-Oxoglutarate + CoA + dTDP-4-acetamido-4,6-dideoxy-D-glucose <-> L-Glutamate + Acetyl-CoA + dTDP-4-oxo-6-deoxy-D-glucose  (cytosol)
   Genes: QQR29773_1

4. dTDP-4-amino-4,6-dideoxy-D-glucose:2-oxoglutarate aminotransferase (rxn01999_c0), EC 2.6.1.33
   2-Oxoglutarate + dTDP-4-amino-4,6-dideoxy-D-glucose <-> L-Glutamate + dTDP-4-oxo-6-deoxy-D-glucose  (cytosol)
   Genes: QQR29773_1

5. dTDP-4-amino-4,6-dideoxy-D-galactose:2-oxoglutarate aminotransferase (rxn03066_c0), EC 2.6.1.33
   2-Oxoglutarate + dTDP-4-amino-4,6-dideoxy-D-galactose <-> L-Glutamate + dTDP-4-oxo-6-deoxy-D-glucose  (cytosol)
   Genes: QQR29773_1